One subsystem of Oscillatoria-nigro-viridis (paromita98/RECONSTRUCTION-OF-GENOME-SCALE-METABOLIC-MODEL), a genome-scale metabolic model of an organism or community that the file does not name: 8 reactions and 3 genes.

reaction | equation | compartment | EC | gene rule | PMID
Arachidonate:oxygen 15-oxidoreductase | O2 + Arachidonate => 15(S)-HPETE | cytosol | 1.13.11.33 | NC_019729_1_5997740_5999464 | -
Arachidonate:oxygen 5-oxidoreductase | O2 + Arachidonate => 5(S)-HPETE | cytosol | 1.13.11.34 | NC_019729_1_5997995_5999464 | -
arachidonate:oxygen 5-oxidoreductase | 5(S)-HPETE => H2O + LTA4 | cytosol | 1.13.11.34 | NC_019729_1_5997995_5999464 | -
arachidonate:oxygen 12-oxidoreductase | O2 + Arachidonate => 12(S)-HPETE | cytosol | 1.13.11.31 | - | -
Linoleate:oxygen 13-oxidoreductase | O2 + Linoleate => 13(S)-HPODE | cytosol | 1.13.11.12 | NC_019729_1_5997740_5999464 | -
(15S)-15-Hydroxy-5,8,11-cis-13-trans-icosatetraenoate:NAD+ 15-oxidoreductase | NAD + 15(S)-HETE <=> H+ + NADH + 15-OxoETE | cytosol | 1.1.1.232 | NC_019729_1_5644979_5646181 | -
(15S)-15-Hydroxy-5,8,11-cis-13-trans-icosatetraenoate:NADP+ 15-oxidoreductase | NADP + 15(S)-HETE <=> H+ + NADPH + 15-OxoETE | cytosol | 1.1.1.232 | NC_019729_1_5644979_5646181 | -
Arachidonate 5-lipoxygenase | O2 + Arachidonate => H2O + LTA4 | cytosol | 1.13.11.34 | NC_019729_1_5997995_5999464 | -

Subsystem: PWY-8410